Pyruvate metabolism in Clostridium cellulovorans 743B
Subsystem of KBase model GCF_000145275.1, a genome-scale metabolic model of Clostridium cellulovorans 743B. It holds 6 reactions and 10 genes.
The model file names no subsystems; reactions are grouped by the subsystem or pathway that their identifiers have in BiGG, VMH, KEGG or MetaCyc, so a group may be only a fragment of its pathway.

reaction | equation | compartment | EC | gene rule | PMID
rxn00251_c0: phosphate:oxaloacetate carboxy-lyase (adding phosphate;phosphoenolpyruvate-forming) | Phosphate + Oxaloacetate + H+ ⇌ H2O + CO2 + Phosphoenolpyruvate | cytosol | 4.1.1.31 | CLOCEL_RS05735 | -
rxn00151_c0: ATP:pyruvate,phosphate phosphotransferase | ATP + Phosphate + Pyruvate ⇌ PPi + AMP + Phosphoenolpyruvate + 2 H+ | cytosol | 2.7.9.1 | CLOCEL_RS07350 | -
rxn00145_c0: (S)-Lactate:ferricytochrome-c 2-oxidoreductase | 2 Cytochrome c3+ + L-Lactate ⇌ Pyruvate + 2 H+ + 2 Cytochrome c2+ | cytosol | 1.1.2.3 | CLOCEL_RS13475 and CLOCEL_RS07720 | -
rxn00157_c0: Acetyl-CoA:formate C-acetyltransferase | Acetyl-CoA + Formate ⇌ CoA + Pyruvate | cytosol | 2.3.1.54 | (CLOCEL_RS09090 and CLOCEL_RS05870) or (CLOCEL_RS09095 and CLOCEL_RS05875) | -
rxn00227_c0: Acetyl phosphate phosphohydrolase | H2O + Acetylphosphate → Phosphate + Acetate + H+ | cytosol | 3.6.1.7 | CLOCEL_RS11970 | -
rxn00161_c0: (S)-Malate:NADP+ oxidoreductase(oxaloacetate-decarboxylating) | NADP + L-Malate → NADPH + CO2 + Pyruvate | cytosol | 1.1.1.40 | CLOCEL_RS02085 | -

Genes: CLOCEL_RS05735, CLOCEL_RS13475, CLOCEL_RS07720, CLOCEL_RS07350, CLOCEL_RS11970, CLOCEL_RS02085, CLOCEL_RS09090, CLOCEL_RS05870, CLOCEL_RS09095, CLOCEL_RS05875